Nitrogen metabolism in Dialister micraerophilus DSM 19965
Subsystem of EMBL GEMs Dialister micraerophilus DSM 19965, a genome-scale metabolic model of Dialister micraerophilus DSM 19965. It holds 4 reactions.
The model file names no subsystems; reactions are grouped by the subsystem or pathway that their identifiers have in BiGG, VMH, KEGG or MetaCyc, so a group may be only a fragment of its pathway.

- L-Glutamate + H2O + NAD+ <=> 2-Oxoglutarate + 2 H+ + NADH + Ammonia in the cytosol. Glutamate dehydrogenase (NAD) (EC 1.4.1.3), no gene assigned.
- CO2 + 5,10-Methylenetetrahydrofolate + NADH + Ammonium => Glycine + NAD+ + 5,6,7,8-Tetrahydrofolate in the cytosol. GLYCL 2 (EC 2.1.2.10), no gene assigned.
- 3 Ubiquinol-8 [cytosol] + 2 H+ [periplasm] + Nitrite [periplasm] => 3 Ubiquinone-8 [cytosol] + 2 H2O [periplasm] + Ammonium [periplasm]. Nitrite Reductase (Ubiquinole-8, periplasm), no gene assigned.
- 3 Menaquinol 8 [cytosol] + 2 H+ [periplasm] + Nitrite [periplasm] => 3 Menaquinone 8 [cytosol] + 2 H2O [periplasm] + Ammonium [periplasm]. Nitrite Reductase (Menaquinole-8, periplasm), no gene assigned.